Nitrotoluene degradation - Francisella tularensis subsp. holarctica PHIT-FT049
KEGG pathway fto00633
Organism: Francisella tularensis subsp. holarctica PHIT-FT049 (Prokaryotes > Bacteria > other Gammaproteobacteria > Francisella)
Derived from the reference map by orthology, which does not show that the pathway is active here.
Class: Metabolism > Xenobiotics biodegradation and metabolism

Reactions
  Trinitrotoluene => 4-Hydroxylamino-2,6-dinitrotoluene. Trinitrotoluene + 2 NADPH + 2 H+ <=> 4-Hydroxylamino-2,6-dinitrotoluene + 2 NADP+ + H2O (R08014, EC 1.-.-.-). Catalysed by nitroreductase / dihydropteridine reductase: X557_01140.
  Trinitrotoluene => 4-Hydroxylamino-2,6-dinitrotoluene. Trinitrotoluene + 2 NADH + 2 H+ <=> 4-Hydroxylamino-2,6-dinitrotoluene + 2 NAD+ + H2O (R08017, EC 1.-.-.-). Catalysed by nitroreductase / dihydropteridine reductase: X557_01140.
  Trinitrotoluene => 2-Hydroxylamino-4,6-dinitrotoluene. Trinitrotoluene + 2 NADH + 2 H+ <=> 2-Hydroxylamino-4,6-dinitrotoluene + 2 NAD+ + H2O (R08042, EC 1.-.-.-). Catalysed by nitroreductase / dihydropteridine reductase: X557_01140.
